Histidine metabolism in Burkholderia cepacia GG4
Subsystem of AGORA2 Burkholderia cepacia GG4, a genome-scale metabolic model of Burkholderia cepacia GG4, version 2.01. It holds 20 reactions and 35 genes.

1. ATP phosphoribosyltransferase (ATPPRT), EC 2.4.2.17
   ATP + 5-Phospho-alpha-D-ribose 1-diphosphate => Diphosphate + 1-(5-Phosphoribosyl)-ATP  (cytosol)
   Genes: 1009846.3.1699_2.peg or 1009846.3.3227_1.peg

2. phosphoribosyl-ATP pyrophosphatase (PRATPP), EC 3.6.1.31
   H2O + 1-(5-Phosphoribosyl)-ATP => H+ + Diphosphate + 1-(5-Phosphoribosyl)-AMP  (cytosol)
   Genes: 1009846.3.3218_4.peg

3. phosphoribosyl-AMP cyclohydrolase (PRAMPC), EC 3.5.4.19
   H2O + 1-(5-Phosphoribosyl)-AMP => 1-(5-Phosphoribosyl)-5-[(5-phosphoribosylamino)methylideneamino]imidazole-4-carboxamide  (cytosol)
   Genes: 1009846.3.3219_5.peg

4. 1-(5-phosphoribosyl)-5-[(5-phosphoribosylamino)methylideneamino)imidazole-4-carboxamide isomerase (PRMICI), EC 5.3.1.16
   1-(5-Phosphoribosyl)-5-[(5-phosphoribosylamino)methylideneamino]imidazole-4-carboxamide <=> 5-[(5-phospho-1-deoxyribulos-1-ylamino)methylideneamino]-1-(5-phosphoribosyl)imidazole-4-carboxamide  (cytosol)
   Genes: 1009846.3.3221_6.peg

5. Imidazole-glycerol-3-phosphate synthase (IG3PS), EC 2.4.2.-
   L-glutamine + 5-[(5-phospho-1-deoxyribulos-1-ylamino)methylideneamino]-1-(5-phosphoribosyl)imidazole-4-carboxamide => 5-Amino-1-(5-Phospho-D-ribosyl)imidazole-4-carboxamide + D-erythro-1-(Imidazol-4-yl)glycerol 3-phosphate + L-glutamate + H+  (cytosol)
   Genes: 1009846.3.3222_7.peg

6. imidazoleglycerol-phosphate dehydratase (IGPDH), EC 4.2.1.19
   D-erythro-1-(Imidazol-4-yl)glycerol 3-phosphate => H2O + 3-(Imidazol-4-yl)-2-oxopropyl phosphate  (cytosol)
   Genes: 1009846.3.3224_8.peg

7. Histidinol-phosphate aminotransferase (EC 2.6.1.9) (HSTPTr)
   2-Oxoglutarate + L-Histidinol phosphate <=> L-glutamate + 3-(Imidazol-4-yl)-2-oxopropyl phosphate  (cytosol)
   Genes: 1009846.3.3225_9.peg or 1009846.3.670_9.peg

8. Nforglu[c] amidohydrolase (NFORGLUAH), EC 3.5.1.68
   H2O + N-Formyl-L-glutamate <=> Formate + L-glutamate  (cytosol)
   Genes: g.23290.CDS.4124 or g.23290.CDS.1279

9. histidinol-phosphatase (HISTP), EC 3.1.3.15
   H2O + L-Histidinol phosphate => L-Histidinol + phosphate  (cytosol)
   Genes: 1009846.3.782_11.peg

10. histidinol dehydrogenase (HISTD), EC 1.1.1.23
   H2O + L-Histidinol + 2 NAD+ => 3 H+ + L-histidine + 2 NADH  (cytosol)
   Genes: 1009846.3.3226_15.peg

11. Histidase (HISD), EC 4.3.1.3
   L-histidine => Ammonium + Urocanate  (cytosol)
   Genes: g.23290.CDS.1753

12. Urocanase (URCN), EC 4.2.1.49
   H2O + Urocanate => 4-Imidazolone-5-propanoate  (cytosol)
   Genes: g.23290.CDS.1852

13. Imidazolonepropionase (IZPN), EC 3.5.2.7
   4-Imidazolone-5-propanoate + H2O => N-Formimidoyl-L-glutamate + H+  (cytosol)
   Genes: g.23290.CDS.1637

14. formimidoylglutamase (FGLU), EC 3.5.3.8
   N-Formimidoyl-L-glutamate + H2O + H+ => Formamide + L-glutamate  (cytosol)
   Genes: g.23290.CDS.3550

15. N-Formimino-L-glutamate iminohydrolase (NFLGLNH), EC 3.5.3.8
   N-Formimidoyl-L-glutamate + H2O + H+ <=> N-Formyl-L-glutamate + Ammonium  (cytosol)
   Genes: g.23290.CDS.991

16. Histidine Decarboxylase (HISDC), EC 4.1.1.22, 4.1.1.28
   H+ + L-histidine => CO2 + Histamine  (cytosol)
   Genes: g.23290.CDS.1860

17. L-histidinol:NAD+ oxidoreductase (HISTDOX)
   L-Histidinol + NAD+ <=> H+ + L-Histidinal + NADH  (cytosol)
   Genes: g.23290.CDS.3380 or g.23290.CDS.3380

18. L-histidinal:NAD+ oxidoreductase (HISTLOX)
   H2O + L-Histidinal + NAD+ => 2 H+ + L-histidine + NADH  (cytosol)
   Genes: g.23290.CDS.3380 or g.23290.CDS.3380

19. Imidazole Acetaldeyde Dehydrogenase (IMACTD), EC 1.2.1.3
   H2O + imidazole-4-acetaldehyde + NAD+ => 2 H+ + imidazol-4-ylacetate + NADH  (cytosol)
   Genes: g.23290.CDS.4490 or g.23290.CDS.488 or g.23290.CDS.1741 or g.23290.CDS.5909 or g.23290.CDS.2965 or g.23290.CDS.5083 or g.23290.CDS.805 or g.23290.CDS.4740 or g.23290.CDS.5585 or g.23290.CDS.5452 or g.23290.CDS.5274 or g.23290.CDS.1527

20. iad[c] amidohydrolase (INHINDH), EC 3.5.1.4
   H2O + Indole-3-acetamide => indole-3-acetate + Ammonium  (cytosol)
   Genes: g.23290.CDS.2859 or (g.23290.CDS.5844 or g.23290.CDS.5743)